One subsystem of Path2Models BMID000000142616, a genome-scale metabolic model of Saccharothrix espanaensis (strain ATCC 51144 / DSM 44229 / JCM 9112 / NBRC 15066 / NRRL 15764): 19 reactions and 17 genes.
The model assigns no subsystems; reactions are grouped by the KEGG pathway of their KEGG reaction, so a group may be only a fragment of its pathway. Arrows are two-way because the pipeline did not curate directions.

reaction | equation | compartment | EC | gene rule | PMID
5,10-methylenetetrahydrofolate,NADPH:dUMP C-methyltransferase | H(+) + (6R)-5,10-methylenetetrahydrofolate + dUMP + NADPH ⇌ dTMP + NADP(+) + (6S)-5,6,7,8-tetrahydrofolate | intracellular | 2.1.1.148 | BN6_69570 | -
5-methyltetrahydrofolate:NADP+ oxidoreductase | H(+) + (6R)-5,10-methylenetetrahydrofolate + NADPH ⇌ 5-methyltetrahydrofolate(2-) + NADP(+) | intracellular | 1.5.1.20, 1.7.99.5 | BN6_16550 | -
5-Methyltetrahydrofolate:L-homocysteine S-methyltransferase | L-methionine zwitterion + (6S)-5,6,7,8-tetrahydrofolate ⇌ homocysteine zwitterion + 5-methyltetrahydrofolate(2-) | intracellular | 2.1.1.13, 2.1.1.14 | BN6_27770 or BN6_32790 or BN6_49220 | -
5-methyltetrahydrofolate:NAD+ oxidoreductase | H(+) + NADH(2-) + (6R)-5,10-methylenetetrahydrofolate ⇌ 5-methyltetrahydrofolate(2-) + NAD(+) | intracellular | 1.5.1.20 | BN6_16550 | -
5-methyltetrahydrofolate:ferredoxin oxidoreductase | 2 H(+) + 2 reduced ferredoxin + (6R)-5,10-methylenetetrahydrofolate ⇌ 2 oxidized ferredoxin + 5-methyltetrahydrofolate(2-) | intracellular | 1.5.7.1 | BN6_16550 | -
5,10-methylenetetrahydrofolate:NAD+ oxidoreductase | (6R)-5,10-methylenetetrahydrofolate + NAD(+) ⇌ NADH(2-) + (6R)-5,10-methenyltetrahydrofolate | intracellular | 1.5.1.15, 1.5.1.5 | BN6_59610 or BN6_78110 | -
R04326 | H2O + N(1)-(5-phospho-D-ribosyl)glycinamide(1-) + (6R)-5,10-methenyltetrahydrofolate ⇌ 2 H(+) + N(2)-formyl-N(1)-(5-phospho-D-ribosyl)glycinamide(2-) + (6S)-5,6,7,8-tetrahydrofolate | intracellular | 2.1.2.2 | BN6_78210 | -
10-Formyltetrahydrofolate:5'-phosphoribosylglycinamide formyltransferase | H(+) + N(2)-formyl-N(1)-(5-phospho-D-ribosyl)glycinamide(2-) + (6S)-5,6,7,8-tetrahydrofolate ⇌ 10-formyltetrahydrofolate(2-) + N(1)-(5-phospho-D-ribosyl)glycinamide(1-) | intracellular | 2.1.2.2 | BN6_78210 or BN6_78200 | -
10-Formyltetrahydrofolate:5'-phosphoribosyl-5-amino-4-imidazolecarboxamide formyltransferase | 10-formyltetrahydrofolate(2-) + 5-amino-1-(5-phospho-D-ribosyl)imidazole-4-carboxamide(2-) ⇌ 5-formamido-1-(5-phospho-D-ribosyl)imidazole-4-carboxamide(2-) + (6S)-5,6,7,8-tetrahydrofolate | intracellular | 2.1.2.3 | BN6_78200 or BN6_78210 | -
5,10-Methylenetetrahydrofolate:glycine hydroxymethyltransferase | (6R)-5,10-methylenetetrahydrofolate + H2O + glycine ⇌ L-serine + (6S)-5,6,7,8-tetrahydrofolate | intracellular | 2.1.2.1 | BN6_42450 or BN6_60040 or BN6_67850 or BN6_67860 | -
S-aminomethyldihydrolipoylprotein:(6S)-tetrahydrofolate aminomethyltransferase (ammonia-forming) | NH4(+) + dihydrolipoylprotein + (6R)-5,10-methylenetetrahydrofolate ⇌ (6S)-5,6,7,8-tetrahydrofolate + S(8)-aminomethyldihydrolipoylprotein | intracellular | 2.1.2.10 | BN6_67860 or BN6_42450 or BN6_60040 or BN6_67850 | -
10-Formyltetrahydrofolate amidohydrolase | H2O + 10-formyltetrahydrofolate(2-) ⇌ H(+) + formate + (6S)-5,6,7,8-tetrahydrofolate | intracellular | 3.5.1.10 | BN6_81290 | -
Formate:tetrahydrofolate ligase (ADP-forming) | ATP + formate + (6S)-5,6,7,8-tetrahydrofolate ⇌ 10-formyltetrahydrofolate(2-) + ADP + phosphate | intracellular | 3.5.4.9, 6.3.4.3 | BN6_78200 or BN6_78210 | -
5,10-Methenyltetrahydrofolate 5-hydrolase (decyclizing) | H2O + (6R)-5,10-methenyltetrahydrofolate ⇌ H(+) + 10-formyltetrahydrofolate(2-) | intracellular | 3.5.4.9, 6.3.4.3 | BN6_59610 or BN6_78110 | -
10-Formyltetrahydrofolate:L-methionyl-tRNA N-formyltransferase | (6S)-5,6,7,8-tetrahydrofolate + N-formylmethionyl-tRNA(fMet) ⇌ 10-formyltetrahydrofolate(2-) + Met-tRNA(Met) | intracellular | 2.1.2.9 | BN6_12980 or BN6_63020 | -
5,10-Methylenetetrahydrofolate:D-alanine 2-hydroxymethyltransferase | D-alanine zwitterion + (6R)-5,10-methylenetetrahydrofolate + H2O ⇌ 2-methylserine zwitterion + (6S)-5,6,7,8-tetrahydrofolate | intracellular | 2.1.2.7 | BN6_42450 or BN6_60040 or BN6_67850 or BN6_67860 | -
5,10-methylenetetrahydrofolate:NADP+ oxidoreductase | (6R)-5,10-methylenetetrahydrofolate + NADP(+) ⇌ (6R)-5,10-methenyltetrahydrofolate + NADPH | intracellular | 1.5.1.5 | BN6_59610 or BN6_78110 | -
5-Formyltetrahydrofolate cyclo-ligase (ADP-forming) | H(+) + ATP + 5-Formyltetrahydrofolate ⇌ H(+) + (6R)-5,10-methenyltetrahydrofolate + ADP + phosphate | intracellular | 6.3.3.2 | BN6_06760 | -
S-Aminomethyldihydrolipoylprotein:(6S)-tetrahydrofolate aminomethyltransferase (ammonia-forming) | H2O + (6R)-5,10-methenyltetrahydrofolate ⇌ H(+) + 5-Formyltetrahydrofolate | intracellular | 2.1.2.10 | BN6_67860 | -

Genes: BN6_78210, BN6_78200, BN6_69570, BN6_42450, BN6_60040, BN6_67850, BN6_67860, BN6_27770, BN6_32790, BN6_49220, BN6_81290, BN6_16550, BN6_59610, BN6_78110, BN6_06760, BN6_12980, BN6_63020

Subsystem: One carbon pool by folate